Leptolyngbya_sp.O-77 (paromita98/RECONSTRUCTION-OF-GENOME-SCALE-METABOLIC-MODEL): UDP-N-acetylmuramoyl-pentapeptide biosynthesis I (meso-diaminopimelate containing)
Organism: an organism or community that the file does not name
10 reactions and 8 genes.

1. glutamate racemase, EC 5.1.1.3
   L-Glutamate <-> D-Glutamate  (cytosol)
   Genes: NZ_AP017367_1_693787_694557

2. UDP-N-acetylmuramoyl-L-alanine:D-glutamate ligase(ADP-forming), EC 6.3.2.9
   ATP + D-Glutamate + UDP-N-acetylmuramoyl-L-alanine -> Phosphate + H+ + ADP + UDP-N-acetylmuramoyl-L-alanyl-D-glutamate  (cytosol)
   Genes: NZ_AP017367_1_1323473_1324885

3. UDP-N-acetylmuramoyl-L-alanyl-D-glutamate:(L)-meso-2,6-diaminoheptanedioate gamma-ligase (ADP-forming), EC 6.3.2.13
   ATP + meso-2,6-Diaminopimelate + UDP-N-acetylmuramoyl-L-alanyl-D-glutamate -> Phosphate + H+ + ADP + UDP-N-acetylmuramoyl-L-alanyl-D-gamma-glutamyl-meso-2-6-diaminopimelate  (cytosol)
   Genes: NZ_AP017367_1_381407_379920

4. UDP-N-acetylmuramoyl-L-alanyl-D-glutamyl-meso-2,6-diaminoheptanedioate:D-alanyl-D-alanine ligase(ADP-forming), EC 6.3.2.10
   ATP + Ala-Ala + UDP-N-acetylmuramoyl-L-alanyl-D-gamma-glutamyl-meso-2-6-diaminopimelate -> Phosphate + H+ + ADP + UDP-N-acetylmuramoyl-L-alanyl-D-glutamyl-6-carboxy-L-lysyl-D-alanyl- D-alanine  (cytosol)
   Genes: NZ_AP017367_1_2669186_2667936

5. Phosphoenolpyruvate:UDP-N-acetyl-D-glucosamine 1-carboxyvinyl-transferase, EC 2.5.1.7
   Phosphoenolpyruvate + UDP-N-acetylglucosamine -> Phosphate + UDP-N-acetylglucosamine enolpyruvate  (cytosol)
   Genes: NZ_AP017367_1_3701167_3699920

6. UDP-N-acetylmuramate:NADP+ oxidoreductase, EC 1.3.1.98, 1.1.1.158
   H+ + NADH + UDP-N-acetylglucosamine enolpyruvate -> NAD + UDP-MurNAc  (cytosol)
   Genes: NZ_AP017367_1_1387718_1388632

7. UDP-N-acetylmuramate:L-alanine ligase (ADP-forming), EC 6.3.2.8
   ATP + L-Alanine + UDP-MurNAc -> Phosphate + H+ + ADP + UDP-N-acetylmuramoyl-L-alanine  (cytosol)
   Genes: NZ_AP017367_1_1385944_1387413

8. UDP-N-acetylmuramate:NADP+ oxidoreductase, EC 1.3.1.98, 1.1.1.158
   H+ + NADPH + UDP-N-acetylglucosamine enolpyruvate -> NADP + UDP-MurNAc  (cytosol)
   Genes: NZ_AP017367_1_1387718_1388632

9. D-AlanineD-Alanine ligase (ADP-forming), EC 6.3.2.4
   ATP + 2 D-Alanine -> Phosphate + H+ + ADP + Ala-Ala  (cytosol)
   Genes: NZ_AP017367_1_4616269_4615169

10. UDP-N-acetylmuramoyl-L-alanyl-D-glutamyl-L-lysine:alanyl-D-alanine ligase (ADP-forming), EC 6.3.2.10
   ATP + Ala-Ala + UDP-N-acetylmuramoyl-L-alanyl-D-glutamyl-L-lysine -> Phosphate + H+ + ADP + UDP-N-acetylmuramoyl-L-alanyl-D-glutamyl-L-lysyl-D-alanyl-D-alanine  (cytosol)
   Genes: NZ_AP017367_1_2669186_2667936

Genes: NZ_AP017367_1_693787_694557, NZ_AP017367_1_3701167_3699920, NZ_AP017367_1_4616269_4615169, NZ_AP017367_1_1323473_1324885, NZ_AP017367_1_381407_379920, NZ_AP017367_1_1387718_1388632, NZ_AP017367_1_1385944_1387413, NZ_AP017367_1_2669186_2667936